# Cardiolipin Biosynthesis CL(8:0/17:0/18:2(9Z,11Z)/22:0) (SMP0302047)

Organism: Mus musculus
Category: Metabolite Pathway / Metabolic

## Summary
Cardiolipin (CL) is an important component of the inner mitochondrial membrane where it constitutes about 20% of the total lipid composition. It is essential for the optimal function of numerous enzymes that are involved in mitochondrial energy metabolism (Wikipedia). Cardiolipin biosynthesis occurs mainly in the mitochondria, but there also exists an alternative synthesis route for CDP-diacylglycerol that takes place in the endoplasmic reticulum. This second route may supplement this pathway. All membrane-localized enzymes are coloured dark green in the image. First, dihydroxyacetone phosphate (or glycerone phosphate) from glycolysis is used by the cytosolic enzyme glycerol-3-phosphate dehydrogenase [NAD(+)] to synthesize sn-glycerol 3-phosphate. Second, the mitochondrial outer membrane enzyme glycerol-3-phosphate acyltransferase esterifies an acyl-group to the sn-1 position of sn-glycerol 3-phosphate to form 1-acyl-sn-glycerol 3-phosphate (lysophosphatidic acid or LPA). Third, the enzyme 1-acyl-sn-glycerol-3-phosphate acyltransferase converts LPA into phosphatidic acid (PA or 1,2-diacyl-sn-glycerol 3-phosphate) by esterifying an acyl-group to the sn-2 position of the glycerol backbone. PA is then transferred to the inner mitochondrial membrane to continue cardiolipin synthesis. Fourth, magnesium-dependent phosphatidate cytidylyltransferase catalyzes the conversion of PA into CDP-diacylglycerol. Fifth, CDP-diacylglycerol--glycerol-3-phosphate 3-phosphatidyltransferase synthesizes phosphatidylglycerophosphate (PGP). Sixth, phosphatidylglycerophosphatase and protein-tyrosine phosphatase dephosphorylates PGP to form phosphatidylglycerol (PG). Last, cardiolipin synthase catalyzes the synthesis of cardiolipin by transferring a phosphatidyl group from a second CDP-diacylglycerol to PG. It requires a divalent metal cation cofactor.

## References
PMID 3027100, PMID 3755721, PMID 3015943, PMID 1721057, PMID 16682971, PMID 16141072